Gut microbiome atlas model msp_0054: Chloroalkane and chloroalkene degradation
Organism: Bacteroides nordii (metagenomic species pangenome msp_0054)
6 reactions.
The model file names no subsystems; reactions are grouped by the subsystem or pathway that their identifiers have in BiGG, VMH, KEGG or MetaCyc, so a group may be only a fragment of its pathway.

1. 1,2-Dichloroethane halidohydrolase (rxn03596), EC 3.8.1.5
   H2O + Dutch liquid <-> H+ + Cl- + 2-Chloroethanol  (cytosol)

2. trans-1,3-Dichloropropene chlorohydrolase (rxn03668), EC 3.8.1.5
   H2O + trans-1,3-Dichloropropene <-> H+ + Cl- + trans-3-Chloro-2-propene-1-ol  (cytosol)

3. cis-1,3-Dichloropropene chlorohydrolase (rxn03669), EC 3.8.1.5
   H2O + cis-1,3-Dichloropropene <-> H+ + Cl- + cis-3-Chloro-2-propene-1-ol  (cytosol)

4. cis-3-Chloro-2-propene-1-ol:NAD+ oxidoreductase (rxn14089), EC 1.1.1.1
   NAD + cis-3-Chloro-2-propene-1-ol <-> NADH + H+ + cis-3-Chloroallyl aldehyde  (cytosol)

5. trans-3-Chloro-2-propene-1-ol:NAD+ oxidoreductase (rxn14054), EC 1.1.1.1
   NAD + trans-3-Chloro-2-propene-1-ol <-> NADH + H+ + 3-Chloroallyl aldehyde  (cytosol)

6. rxn06926, EC 1.18.6.1
   H2O + ATP + H+ + Ethyne + Reducedferredoxin <-> ADP + Phosphate + Ethylene + Oxidizedferredoxin  (cytosol)